A KEGG organism pathway
Organism: Curtobacterium sp. MR_MD2014 (Prokaryotes > Bacteria > Actinomycetota > Curtobacterium)
Derived from the reference map by orthology, which does not show that the pathway is active here.

## Reactions
* Glutaryl-CoA => Crotonoyl-CoA. Glutaryl-CoA + Electron-transferring flavoprotein <=> Crotonoyl-CoA + Reduced electron-transferring flavoprotein + CO2 (R02488, EC 1.3.8.6). Catalysed by glutaryl-CoA dehydrogenase: NI26_06090.
* Enzyme N6-(dihydrolipoyl)lysine => Enzyme N6-(lipoyl)lysine. Enzyme N6-(dihydrolipoyl)lysine + NAD+ <=> Enzyme N6-(lipoyl)lysine + NADH + H+ (R07618, EC 1.8.1.4). Catalysed by dihydrolipoyl dehydrogenase: NI26_07190.

Name of this pathway: Lysine degradation - Curtobacterium sp. MR_MD2014
KEGG pathway cum00310
Class: Metabolism > Amino acid metabolism
